One subsystem of AGORA2 Streptococcus agalactiae CCUG 39096 A, a genome-scale metabolic model of Streptococcus agalactiae CCUG 39096 A, version 2.01: 464 reactions and 132 genes (part 1 of 3).

reaction | equation | compartment | EC | gene rule | PMID
Glucuronate transport in via proton symport (in),1-hydroxy S-ibuprofen-glucuronide | 1-hydroxy S-ibuprofen-glucuronide [extracellular space] + H+ [extracellular space] → 1-hydroxy S-ibuprofen-glucuronide [cytosol] + H+ [cytosol] | several | - | - | -
beta-glucuronidase reaction product export,1-hydroxy S-ibuprofen | 1-hydroxy S-ibuprofen [cytosol] → 1-hydroxy S-ibuprofen [extracellular space] | several | - | - | -
Glucuronate transport in via proton symport 1-OH-midazolam-glucuronide | 1-OH-midazolam-glucuronide [extracellular space] + H+ [extracellular space] → 1-OH-midazolam-glucuronide [cytosol] + H+ [cytosol] | several | - | - | -
beta-glucuronidase reaction product export 1-OH-midazolam | 1-OH-midazolam [cytosol] → 1-OH-midazolam [extracellular space] | several | - | - | -
Glucuronate transport in via proton symport 2-hydroxy-atorvastatin-acyl-glucuronide | 2-hydroxy-atorvastatin-acyl-glucuronide [extracellular space] + H+ [extracellular space] → 2-hydroxy-atorvastatin-acyl-glucuronide [cytosol] + H+ [cytosol] | several | - | - | -
beta-glucuronidase reaction product export 2-hydroxy-atorvastatin-acid / ortho-hydroxy-atorvastatin acid | 2-hydroxy-atorvastatin-acid / ortho-hydroxy-atorvastatin acid [cytosol] → 2-hydroxy-atorvastatin-acid / ortho-hydroxy-atorvastatin acid [extracellular space] | several | - | - | -
Glucuronate transport in via proton symport 2-hydroxy-atorvastatin-lactone-glucuronide | 2-hydroxy-atorvastatin-lactone-glucuronide [extracellular space] + H+ [extracellular space] → 2-hydroxy-atorvastatin-lactone-glucuronide [cytosol] + H+ [cytosol] | several | - | - | -
beta-glucuronidase reaction product export 2-hydroxy-atorvastatin-lactone / ortho-hydroxy-atorvastatin lactone | 2-hydroxy-atorvastatin-lactone / ortho-hydroxy-atorvastatin lactone [cytosol] → 2-hydroxy-atorvastatin-lactone / ortho-hydroxy-atorvastatin lactone [extracellular space] | several | - | - | -
Glucuronate transport in via proton symport (in),2-hydroxy S-ibuprofen-glucuronide | 2-hydroxy S-ibuprofen-glucuronide [extracellular space] + H+ [extracellular space] → 2-hydroxy S-ibuprofen-glucuronide [cytosol] + H+ [cytosol] | several | - | - | -
beta-glucuronidase reaction product export,2-hydroxy-S-ibuprofen | 2-hydroxy-S-ibuprofen [cytosol] → 2-hydroxy-S-ibuprofen [extracellular space] | several | - | - | -
Glucuronate transport in via proton symport 2-Hydroxy Carbamazepine Glucuronide | 2-Hydroxy Carbamazepine Glucuronide [extracellular space] + H+ [extracellular space] → 2-Hydroxy Carbamazepine Glucuronide [cytosol] + H+ [cytosol] | several | - | - | -
beta-glucuronidase reaction product export 2-Hydroxycarbamazepine | 2-Hydroxycarbamazepine [cytosol] → 2-Hydroxycarbamazepine [extracellular space] | several | - | - | -
Glucuronate transport in via proton symport 2-Hydroxymetronidazole Glucuronide | 2-Hydroxymetronidazole Glucuronide [extracellular space] + H+ [extracellular space] → 2-Hydroxymetronidazole Glucuronide [cytosol] + H+ [cytosol] | several | - | - | -
beta-glucuronidase reaction product export 2-Hydroxymetronidazole | 2-Hydroxymetronidazole [cytosol] → 2-Hydroxymetronidazole [extracellular space] | several | - | - | -
Glucuronate transport in via proton symport (in),3-hydroxy S-ibuprofen-glucuronide | 3-hydroxy S-ibuprofen-glucuronide [extracellular space] + H+ [extracellular space] → 3-hydroxy S-ibuprofen-glucuronide [cytosol] + H+ [cytosol] | several | - | - | -
beta-glucuronidase reaction product export,3-hydroxy S-ibuprofen | 3-hydroxy S-ibuprofen [cytosol] → 3-hydroxy S-ibuprofen [extracellular space] | several | - | - | -
beta-glucuronidase reaction product export 3-methoxy-acetaminophen | 3-methoxy-acetaminophen [cytosol] → 3-methoxy-acetaminophen [extracellular space] | several | - | - | -
Glucuronate transport in via proton symport 3-Hydroxy Carbamazepine Glucuronide | 3-Hydroxy Carbamazepine Glucuronide [extracellular space] + H+ [extracellular space] → 3-Hydroxy Carbamazepine Glucuronide [cytosol] + H+ [cytosol] | several | - | - | -
beta-glucuronidase reaction product export 3-Hydroxycarbamazepine | 3-Hydroxycarbamazepine [cytosol] → 3-Hydroxycarbamazepine [extracellular space] | several | - | - | -
Glucuronate transport in via proton symport 3-Hydroxydesloratadine Glucuronide | 3-Hydroxydesloratadine Glucuronide [extracellular space] + H+ [extracellular space] → 3-Hydroxydesloratadine Glucuronide [cytosol] + H+ [cytosol] | several | - | - | -
beta-glucuronidase reaction product export 3-Hydroxydesloratadine | 3-Hydroxydesloratadine [cytosol] → 3-Hydroxydesloratadine [extracellular space] | several | - | - | -
Glucuronate transport in via proton symport 3-Hydroxy N-Desethylamiodarone Glucuronide (3-Hydroxy_MDEA_Glc) (M15) | 3-Hydroxy N-Desethylamiodarone Glucuronide (3-Hydroxy_MDEA_Glc) (M15) [extracellular space] + H+ [extracellular space] → 3-Hydroxy N-Desethylamiodarone Glucuronide (3-Hydroxy_MDEA_Glc) (M15) [cytosol] + H+ [cytosol] | several | - | - | -
beta-glucuronidase reaction product export 3-Hydroxy N-Desethylamiodarone (3-Hydroxy_MDEA) (M8) | 3-Hydroxy N-Desethylamiodarone (3-Hydroxy_MDEA) (M8) [cytosol] → 3-Hydroxy N-Desethylamiodarone (3-Hydroxy_MDEA) (M8) [extracellular space] | several | - | - | -
Glucuronate transport in via proton symport 3-Hydroxymorphinan O-Glucuronide | 3-Hydroxymorphinan O-Glucuronide [extracellular space] + H+ [extracellular space] → 3-Hydroxymorphinan O-Glucuronide [cytosol] + H+ [cytosol] | several | - | - | -
beta-glucuronidase reaction product export 3-Hydroxymorphinan | 3-Hydroxymorphinan [cytosol] → 3-Hydroxymorphinan [extracellular space] | several | - | - | -
Glucuronate transport in via proton symport 4-Dehydroxytempol 1-O-Glucuronide | 4-Dehydroxytempol 1-O-Glucuronide [extracellular space] + H+ [extracellular space] → 4-Dehydroxytempol 1-O-Glucuronide [cytosol] + H+ [cytosol] | several | - | - | -
beta-glucuronidase reaction product export 4-Dehydroxytempol | 4-Dehydroxytempol [cytosol] → 4-Dehydroxytempol [extracellular space] | several | - | - | -
Glucuronate transport in via proton symport 4-OH-midazolam-glucuronide | 4-OH-midazolam-glucuronide [extracellular space] + H+ [extracellular space] → 4-OH-midazolam-glucuronide [cytosol] + H+ [cytosol] | several | - | - | -
beta-glucuronidase reaction product export 4-OH-midazolam | 4-OH-midazolam [cytosol] → 4-OH-midazolam [extracellular space] | several | - | - | -
Glucuronate transport in via proton symport 4-Hydroxydiclofenac Glucuronide | 4-Hydroxydiclofenac Glucuronide [extracellular space] + H+ [extracellular space] → 4-Hydroxydiclofenac Glucuronide [cytosol] + H+ [cytosol] | several | - | - | -
beta-glucuronidase reaction product export 4-Hydroxydiclofenac | 4-Hydroxydiclofenac [cytosol] → 4-Hydroxydiclofenac [extracellular space] | several | - | - | -
Glucuronate transport in via proton symport 4-Hydroxybenzyl Ketoprofen Glucuronide | 4-Hydroxybenzyl Ketoprofen Glucuronide [extracellular space] + H+ [extracellular space] → 4-Hydroxybenzyl Ketoprofen Glucuronide [cytosol] + H+ [cytosol] | several | - | - | -
beta-glucuronidase reaction product export 4-Hydroxybenzyl Ketoprofen | 4-Hydroxybenzyl Ketoprofen [cytosol] → 4-Hydroxybenzyl Ketoprofen [extracellular space] | several | - | - | -
Glucuronate transport in via proton symport 4-Hydroxy Levamisole Glucuronide | 4-Hydroxy Levamisole Glucuronide [extracellular space] + H+ [extracellular space] → 4-Hydroxy Levamisole Glucuronide [cytosol] + H+ [cytosol] | several | - | - | -
beta-glucuronidase reaction product export 4-Hydroxy Levamisole (M1) | 4-Hydroxy Levamisole (M1) [cytosol] → 4-Hydroxy Levamisole (M1) [extracellular space] | several | - | - | -
Glucuronate transport in via proton symport 4-Hydroxymethamphetamine Glucuronide | 4-Hydroxymethamphetamine Glucuronide [extracellular space] + H+ [extracellular space] → 4-Hydroxymethamphetamine Glucuronide [cytosol] + H+ [cytosol] | several | - | - | -
beta-glucuronidase reaction product export 4-Hydroxymethamphetamine | 4-Hydroxymethamphetamine [cytosol] → 4-Hydroxymethamphetamine [extracellular space] | several | - | - | -
Glucuronate transport in via proton symport 4-Hydroxypropranolol Glucuronide | 4-Hydroxypropranolol Glucuronide [extracellular space] + H+ [extracellular space] → 4-Hydroxypropranolol Glucuronide [cytosol] + H+ [cytosol] | several | - | - | -
beta-glucuronidase reaction product export 4-Hydroxypropanolol | 4-Hydroxypropanolol [cytosol] → 4-Hydroxypropanolol [extracellular space] | several | - | - | -
Glucuronate transport in via proton symport 4-Hydroxy Triazolam Glucuronide | 4-Hydroxy Triazolam Glucuronide [extracellular space] + H+ [extracellular space] → 4-Hydroxy Triazolam Glucuronide [cytosol] + H+ [cytosol] | several | - | - | -
beta-glucuronidase reaction product export 4-Hydroxytriazolam | 4-Hydroxytriazolam [cytosol] → 4-Hydroxytriazolam [extracellular space] | several | - | - | -
Glucuronate transport in via proton symport 4-Hydroxyvoriconazole Glucuronide | 4-Hydroxyvoriconazole Glucuronide [extracellular space] + H+ [extracellular space] → 4-Hydroxyvoriconazole Glucuronide [cytosol] + H+ [cytosol] | several | - | - | -
beta-glucuronidase reaction product export 4-Hydroxyvoriconazole | 4-Hydroxyvoriconazole [cytosol] → 4-Hydroxyvoriconazole [extracellular space] | several | - | - | -
Glucuronate transport in via proton symport 5-hydroxy-fluvastatin-glucuronide | 5-hydroxy-fluvastatin-glucuronide [extracellular space] + H+ [extracellular space] → 5-hydroxy-fluvastatin-glucuronide [cytosol] + H+ [cytosol] | several | - | - | -
beta-glucuronidase reaction product export 5-hydroxy-fluvastatin | 5-hydroxy-fluvastatin [cytosol] → 5-hydroxy-fluvastatin [extracellular space] | several | - | - | -
Glucuronate transport in via proton symport 5-Hydroxy-Sulfapyridine-O-Glucuronide | 5-Hydroxy-Sulfapyridine-O-Glucuronide [extracellular space] + H+ [extracellular space] → 5-Hydroxy-Sulfapyridine-O-Glucuronide [cytosol] + H+ [cytosol] | several | - | - | -
beta-glucuronidase reaction product export 5-Hydroxy-Sulfapyridine | 5-Hydroxy-Sulfapyridine [cytosol] → 5-Hydroxy-Sulfapyridine [extracellular space] | several | - | - | -
Glucuronate transport in via proton symport 6-beta-OH-gliclazide-glucuronide | 6-beta-OH-gliclazide-glucuronide [extracellular space] + H+ [extracellular space] → 6-beta-OH-gliclazide-glucuronide [cytosol] + H+ [cytosol] | several | - | - | -
beta-glucuronidase reaction product export 6-beta-OH-gliclazide | 6-beta-OH-gliclazide [cytosol] → 6-beta-OH-gliclazide [extracellular space] | several | - | - | -
Glucuronate transport in via proton symport 6-hydroxy-fluvastatin-glucuronide | 6-hydroxy-fluvastatin-glucuronide [extracellular space] + H+ [extracellular space] → 6-hydroxy-fluvastatin-glucuronide [cytosol] + H+ [cytosol] | several | - | - | -
beta-glucuronidase reaction product export 6-hydroxy-fluvastatin | 6-hydroxy-fluvastatin [cytosol] → 6-hydroxy-fluvastatin [extracellular space] | several | - | - | -
Glucuronate transport in via proton symport (in),7-beta-OH-gliclazide-glucuronide | 7-beta-OH-gliclazide-glucuronide [extracellular space] + H+ [extracellular space] → 7-beta-OH-gliclazide-glucuronide [cytosol] + H+ [cytosol] | several | - | - | -
beta-glucuronidase reaction product export,7-beta-OH-gliclazide | 7-beta-OH-gliclazide [cytosol] → 7-beta-OH-gliclazide [extracellular space] | several | - | - | -
Glucuronate transport in via proton symport 7-hydroxy-Efavirenz Glucuronide | 7-hydroxy-Efavirenz Glucuronide [extracellular space] + H+ [extracellular space] → 7-hydroxy-Efavirenz Glucuronide [cytosol] + H+ [cytosol] | several | - | - | -
beta-glucuronidase reaction product export 7-hydroxy-Efavirenz | 7-hydroxy-Efavirenz [cytosol] → 7-hydroxy-Efavirenz [extracellular space] | several | - | - | -
Glucuronate transport in via proton symport 8 14-Dihydroxyefavirenz Glucuronide | 8,14-Dihydroxyefavirenz Glucuronide [extracellular space] + H+ [extracellular space] → 8,14-Dihydroxyefavirenz Glucuronide [cytosol] + H+ [cytosol] | several | - | - | -
beta-glucuronidase reaction product export 8 14-Dihydroxyefavirenz | 8,14-Dihydroxyefavirenz [cytosol] → 8,14-Dihydroxyefavirenz [extracellular space] | several | - | - | -
Glucuronate transport in via proton symport 8-hydroxy-Efavirenz Glucuronide | 8-hydroxy-Efavirenz Glucuronide [extracellular space] + H+ [extracellular space] → 8-hydroxy-Efavirenz Glucuronide [cytosol] + H+ [cytosol] | several | - | - | -
beta-glucuronidase reaction product export 8-hydroxy-Efavirenz | 8-hydroxy-Efavirenz [cytosol] → 8-hydroxy-Efavirenz [extracellular space] | several | - | - | -
Acetaldehyde Reversible Transport | Acetaldehyde [extracellular space] ⇌ Acetaldehyde [cytosol] | several | - | - | -
N-acetylglucosamine transport via proton symport irreversible | N-acetyl-D-glucosamine [extracellular space] + H+ [extracellular space] → N-acetyl-D-glucosamine [cytosol] + H+ [cytosol] | several | - | - | -
N-Acetyl-D-glucosamine transport via PEP:Pyr PTS | N-acetyl-D-glucosamine [extracellular space] + Phosphoenolpyruvate [cytosol] → N-acetyl-D-glucosamine 6-phosphate(2-) [cytosol] + Pyruvate [cytosol] | several | 2.7.1.69 | unknown genes and SAG0067_RS115925 | -
Glucuronate transport in via proton symport Acetaminophen glucuronide | Acetaminophen glucuronide [extracellular space] + H+ [extracellular space] → Acetaminophen glucuronide [cytosol] + H+ [cytosol] | several | - | - | -
Glucuronate transport in via proton symport Acetaminophen Glucuronide | Acetaminophen Glucuronide [extracellular space] + H+ [extracellular space] → Acetaminophen Glucuronide [cytosol] + H+ [cytosol] | several | - | - | -
beta-glucuronidase reaction product export Acetaminophen | acetaminophen/ paracetamol [cytosol] → acetaminophen/ paracetamol [extracellular space] | several | - | - | -
N-acetylneuraminic acid uptake via ABC transporter | N-acetylneuraminate [extracellular space] + ATP [cytosol] + H2O [cytosol] → N-acetylneuraminate [cytosol] + ADP [cytosol] + H+ [cytosol] + phosphate [cytosol] | several | - | - | -
R acetoin diffusion | (R)-Acetoin [extracellular space] ⇌ (R)-Acetoin [cytosol] | several | - | - | -
Glucuronate transport in via proton symport Acetyl 4-Aminobenzoylglycine Glucuronide | Acetyl 4-Aminobenzoylglycine Glucuronide [extracellular space] + H+ [extracellular space] → Acetyl 4-Aminobenzoylglycine Glucuronide [cytosol] + H+ [cytosol] | several | - | - | -
beta-glucuronidase reaction product export Acetyl 4-Aminobenzoylglycine | Acetyl 4-Aminobenzoylglycine [cytosol] → Acetyl 4-Aminobenzoylglycine [extracellular space] | several | - | - | -
acetate transporter | Acetate [extracellular space] ⇌ Acetate [cytosol] | several | - | - | -
Adenosylcobalamin transport via ABC system | Adenosylcobalamin [extracellular space] + ATP [cytosol] + H2O [cytosol] → Adenosylcobalamin [cytosol] + ADP [cytosol] + H+ [cytosol] + phosphate [cytosol] | several | - | 1154816.3.1171_58.peg | -
L-alanyl-L-aspartate transport via ABC system | L-alanyl-L-aspartate [extracellular space] + ATP [cytosol] + H2O [cytosol] → ADP [cytosol] + L-alanyl-L-aspartate [cytosol] + H+ [cytosol] + phosphate [cytosol] | several | - | SAG0067_RS121325 or (SAG0067_RS121315 or SAG0067_RS112960) or (SAG0067_RS121320 or SAG0067_RS112965) or (SAG0067_RS114130 or SAG0067_RS121305) | -
L-alanyl-L-glutamine transport via ABC system | L-alanyl-L-glutamine [extracellular space] + ATP [cytosol] + H2O [cytosol] → ADP [cytosol] + L-alanyl-L-glutamine [cytosol] + H+ [cytosol] + phosphate [cytosol] | several | - | SAG0067_RS121325 or (SAG0067_RS112960 or SAG0067_RS121315) or (SAG0067_RS112965 or SAG0067_RS121320) or (SAG0067_RS114130 or SAG0067_RS121305) | -
L-alanyl-L-glutamate transport via ABC system | L-alanyl-L-glutamate [extracellular space] + ATP [cytosol] + H2O [cytosol] → ADP [cytosol] + L-alanyl-L-glutamate [cytosol] + H+ [cytosol] + phosphate [cytosol] | several | - | SAG0067_RS121325 or (SAG0067_RS112960 or SAG0067_RS121315) or (SAG0067_RS121320 or SAG0067_RS112965) or (SAG0067_RS114130 or SAG0067_RS121305) | -
L-alanylglycine transport via ABC system | L-alanylglycine [extracellular space] + ATP [cytosol] + H2O [cytosol] → ADP [cytosol] + L-alanylglycine [cytosol] + H+ [cytosol] + phosphate [cytosol] | several | - | SAG0067_RS121325 or (SAG0067_RS112960 or SAG0067_RS121315) or (SAG0067_RS112965 or SAG0067_RS121320) or (SAG0067_RS121305 or SAG0067_RS114130) | -
L-alanyl-L-histidine transport via ABC system | L-alanyl-L-histidine [extracellular space] + ATP [cytosol] + H2O [cytosol] → ADP [cytosol] + L-alanyl-L-histidine [cytosol] + H+ [cytosol] + phosphate [cytosol] | several | - | SAG0067_RS121325 or (SAG0067_RS112960 or SAG0067_RS121315) or (SAG0067_RS121320 or SAG0067_RS112965) or (SAG0067_RS114130 or SAG0067_RS121305) | -
L-alanyl-L-leucine transport via ABC system | L-alanyl-L-leucine [extracellular space] + ATP [cytosol] + H2O [cytosol] → ADP [cytosol] + L-alanyl-L-leucine [cytosol] + H+ [cytosol] + phosphate [cytosol] | several | - | SAG0067_RS121325 or (SAG0067_RS121315 or SAG0067_RS112960) or (SAG0067_RS112965 or SAG0067_RS121320) or (SAG0067_RS121305 or SAG0067_RS114130) | -
L-alanyl-L-threonine transport via ABC system | L-alanyl-L-threonine [extracellular space] + ATP [cytosol] + H2O [cytosol] → ADP [cytosol] + L-alanyl-L-threonine [cytosol] + H+ [cytosol] + phosphate [cytosol] | several | - | SAG0067_RS121325 or (SAG0067_RS112960 or SAG0067_RS121315) or (SAG0067_RS121320 or SAG0067_RS112965) or (SAG0067_RS114130 or SAG0067_RS121305) | -
L-Alanine Reversible Transport via Proton Symport | L-alanine [extracellular space] + H+ [extracellular space] ⇌ L-alanine [cytosol] + H+ [cytosol] | several | - | - | -
Glucuronate transport in via proton symport 4-Hydroxyalprazolam Glucuronide | 4-Hydroxyalprazolam Glucuronide [extracellular space] + H+ [extracellular space] → 4-Hydroxyalprazolam Glucuronide [cytosol] + H+ [cytosol] | several | - | - | -
beta-glucuronidase reaction product export 4-Hydroxyalprazolam | 4-Hydroxyalprazolam [cytosol] → 4-Hydroxyalprazolam [extracellular space] | several | - | - | -
Glucuronate transport in via proton symport Alpha-Hydroxyalprazolam Glucuronide | Alpha-Hydroxyalprazolam Glucuronide [extracellular space] + H+ [extracellular space] → Alpha-Hydroxyalprazolam Glucuronide [cytosol] + H+ [cytosol] | several | - | - | -
beta-glucuronidase reaction product export Alpha-Hydroxyalprazolam | Alpha-Hydroxyalprazolam [cytosol] → Alpha-Hydroxyalprazolam [extracellular space] | several | - | - | -
Glucuronate transport in via proton symport Desmethylalfentanil Glucuronide (AM14 Glucuronide) | Desmethylalfentanil Glucuronide (AM14 Glucuronide) [extracellular space] + H+ [extracellular space] → Desmethylalfentanil Glucuronide (AM14 Glucuronide) [cytosol] + H+ [cytosol] | several | - | - | -
beta-glucuronidase reaction product export Desmethylalfentanil (AM14) | Desmethylalfentanil (AM14) [cytosol] → Desmethylalfentanil (AM14) [extracellular space] | several | - | - | -
beta-glucuronidase reaction product export AM1c (cyclosporine) | AM1c (cyclosporine) [cytosol] → AM1c (cyclosporine) [extracellular space] | several | - | - | -
Glucuronate transport in via proton symport AM1c-glucuronide (cyclosporine) | AM1c-glucuronide (cyclosporine) [extracellular space] + H+ [extracellular space] → AM1c-glucuronide (cyclosporine) [cytosol] + H+ [cytosol] | several | - | - | -
Glucuronate transport in via proton symport N-(4-Hydroxyphenyl)Propanamide Glucuronide (AM5 Glucuronide) | N-(4-Hydroxyphenyl)Propanamide Glucuronide (AM5 Glucuronide) [extracellular space] + H+ [extracellular space] → N-(4-Hydroxyphenyl)Propanamide Glucuronide (AM5 Glucuronide) [cytosol] + H+ [cytosol] | several | - | - | -
beta-glucuronidase reaction product export N-(4-Hydroxyphenyl)Propanamide (AM5) | N-(4-Hydroxyphenyl)Propanamide (AM5) [cytosol] → N-(4-Hydroxyphenyl)Propanamide (AM5) [extracellular space] | several | - | - | -
Glucuronate transport in via proton symport Desmethylnoralfentanil Glucuronide (AM6 Glucuronide) | Desmethylnoralfentanil Glucuronide (AM6 Glucuronide) [extracellular space] + H+ [extracellular space] → Desmethylnoralfentanil Glucuronide (AM6 Glucuronide) [cytosol] + H+ [cytosol] | several | - | - | -
beta-glucuronidase reaction product export Desmethylnoralfentanil (AM6) | Desmethylnoralfentanil (AM6) [cytosol] → Desmethylnoralfentanil (AM6) [extracellular space] | several | - | - | -
Glucuronate transport in via proton symport Carboxylamiodarone Glucuronide (M19) | Carboxylamiodarone Glucuronide (M19) [extracellular space] + H+ [extracellular space] → Carboxylamiodarone Glucuronide (M19) [cytosol] + H+ [cytosol] | several | - | - | -
beta-glucuronidase reaction product export Carboxylamiodarone (M12) | Carboxylamiodarone (M12) [cytosol] → Carboxylamiodarone (M12) [extracellular space] | several | - | - | -
Glucuronate transport in via proton symport Amiodarone Glucuronide (M16) | Amiodarone Glucuronide (M16) [extracellular space] + H+ [extracellular space] → Amiodarone Glucuronide (M16) [cytosol] + H+ [cytosol] | several | - | - | -
beta-glucuronidase reaction product export Amiodarone | Amiodarone [cytosol] → Amiodarone [extracellular space] | several | - | - | -
Glucuronate transport in via proton symport Amantadine M6 Glucuronide | Amantadine M6 Glucuronide [extracellular space] + H+ [extracellular space] → Amantadine M6 Glucuronide [cytosol] + H+ [cytosol] | several | - | - | -
beta-glucuronidase reaction product export Oxidation Product Of M3 M6 | Oxidation Product Of M3 M6 [cytosol] → Oxidation Product Of M3 M6 [extracellular space] | several | - | - | -
Glucuronate transport in via proton symport 4-Aminobenzoylglycine Glucuronide | 4-Aminobenzoylglycine Glucuronide [extracellular space] + H+ [extracellular space] → 4-Aminobenzoylglycine Glucuronide [cytosol] + H+ [cytosol] | several | - | - | -
beta-glucuronidase reaction product export 4-Aminobenzoylglycine | 4-Aminobenzoylglycine [cytosol] → 4-Aminobenzoylglycine [extracellular space] | several | - | - | -
arbutin transport via PEP:Pyr PTS | Arbutin [extracellular space] + Phosphoenolpyruvate [cytosol] → Arbutin 6-phosphate [cytosol] + Pyruvate [cytosol] | several | - | SAG0067_RS115925 and (SAG0067_RS115780 or SAG0067_RS119870) and (SAG0067_RS119870 or SAG0067_RS115780) and unknown gene and (SAG0067_RS119870 or SAG0067_RS115780) | -
L-arabinose transport via ABC system | L-arabinose [extracellular space] + ATP [cytosol] + H2O [cytosol] → ADP [cytosol] + L-arabinose [cytosol] + H+ [cytosol] + phosphate [cytosol] | several | 3.6.3.17 | (SAG0067_RS117210 and unknown genes or SAG0067_RS111500 | -
L-arginine transport via ABC system | L-arginine [extracellular space] + ATP [cytosol] + H2O [cytosol] → ADP [cytosol] + L-arginine [cytosol] + H+ [cytosol] + phosphate [cytosol] | several | 3.6.3.21 | 1154816.3.17_30.peg | -
Y+Lat2 Utilized Transport | L-arginine [extracellular space] + Ornithine [cytosol] ⇌ L-arginine [cytosol] + Ornithine [extracellular space] | several | - | 1154816.3.125.peg or 1154816.3.190.peg | -
L arginine transport in via proton symport | L-arginine [extracellular space] + H+ [extracellular space] → L-arginine [cytosol] + H+ [cytosol] | several | - | - | -
arsenobetaine transport in via ABC system | Arsenobetaine [extracellular space] + ATP [cytosol] + H2O [cytosol] → ADP [cytosol] + Arsenobetaine [cytosol] + H+ [cytosol] + phosphate [cytosol] | several | - | SAG0067_RS111830 and SAG0067_RS111825 and SAG0067_RS111830 | -
arsenobetaine transport in via proton symport | Arsenobetaine [extracellular space] + H+ [extracellular space] ⇌ Arsenobetaine [cytosol] + H+ [cytosol] | several | - | SAG0067_RS116810 | -
L-asparagine reversible transport via proton symport | L-asparagine [extracellular space] + H+ [extracellular space] ⇌ L-asparagine [cytosol] + H+ [cytosol] | several | - | - | -
L-aspartate reversible transport via proton symport | L-aspartate [extracellular space] + H+ [extracellular space] ⇌ L-aspartate [cytosol] + H+ [cytosol] | several | - | - | -
beta-glucuronidase reaction product export atorvastatin-acid | atorvastatin-acid [cytosol] → atorvastatin-acid [extracellular space] | several | - | - | -
Glucuronate transport in via proton symport atorvastatin-acyl-glucuronide / G2 | atorvastatin-acyl-glucuronide / G2 [extracellular space] + H+ [extracellular space] → atorvastatin-acyl-glucuronide / G2 [cytosol] + H+ [cytosol] | several | - | - | -
Glucuronate transport in via proton symport atorvastatin-ether-glucuronide -G1 | atorvastatin-ether-glucuronide -G1 [extracellular space] + H+ [extracellular space] → atorvastatin-ether-glucuronide -G1 [cytosol] + H+ [cytosol] | several | - | - | -
Glucuronate transport in via proton symport atorvastatin-lactone-ether-glucuronide / G3 | atorvastatin-lactone-ether-glucuronide / G3 [extracellular space] + H+ [extracellular space] → atorvastatin-lactone-ether-glucuronide / G3 [cytosol] + H+ [cytosol] | several | - | - | -
beta-glucuronidase reaction product export atorvastatin-lactone | atorvastatin-lactone [cytosol] → atorvastatin-lactone [extracellular space] | several | - | - | -
Glucuronate transport in via proton symport Bis-(P-Hydroxy-Phenyl)-Pyridyl-2-Methane Glucuronide | Bis-(P-Hydroxy-Phenyl)-Pyridyl-2-Methane Glucuronide [extracellular space] + H+ [extracellular space] → Bis-(P-Hydroxy-Phenyl)-Pyridyl-2-Methane Glucuronide [cytosol] + H+ [cytosol] | several | - | - | -
beta-glucuronidase reaction product export (Bis-(P-Hydroxyphenyl)-Pyridyl-2-Methane | (Bis-(P-Hydroxyphenyl)-Pyridyl-2-Methane [cytosol] → (Bis-(P-Hydroxyphenyl)-Pyridyl-2-Methane [extracellular space] | several | - | - | -
beta-glucuronidase reaction product export BILR 355 | BILR 355 [cytosol] → BILR 355 [extracellular space] | several | - | - | -
Glucuronate transport in via proton symport BILR M10 | BILR M10 [extracellular space] + H+ [extracellular space] → BILR M10 [cytosol] + H+ [cytosol] | several | - | - | -
Glucuronate transport in via proton symport BILR M12 | BILR M12 [extracellular space] + H+ [extracellular space] → BILR M12 [cytosol] + H+ [cytosol] | several | - | - | -
beta-glucuronidase reaction product export BILR M14 | BILR M14 [cytosol] → BILR M14 [extracellular space] | several | - | - | -
Glucuronate transport in via proton symport BILR M15 | BILR M15 [extracellular space] + H+ [extracellular space] → BILR M15 [cytosol] + H+ [cytosol] | several | - | - | -
Glucuronate transport in via proton symport BILR M16 | BILR M16 [extracellular space] + H+ [extracellular space] → BILR M16 [cytosol] + H+ [cytosol] | several | - | - | -
beta-glucuronidase reaction product export BILR M7 | BILR M7 [cytosol] → BILR M7 [extracellular space] | several | - | - | -
Glucuronate transport in via proton symport Bosentan Glucuronide | Bosentan Glucuronide [extracellular space] + H+ [extracellular space] → Bosentan Glucuronide [cytosol] + H+ [cytosol] | several | - | - | -
beta-glucuronidase reaction product export Bosentan | Bosentan [cytosol] → Bosentan [extracellular space] | several | - | - | -
Biotin transport via ABC system | ATP [cytosol] + Biotin [extracellular space] + H2O [cytosol] → ADP [cytosol] + Biotin [cytosol] + H+ [cytosol] + phosphate [cytosol] | several | - | 1154816.3.805_16.peg | -
Glucuronate transport in via proton symport Benzoic Acid Glucuronide | Benzoic Acid Glucuronide [extracellular space] + H+ [extracellular space] → Benzoic Acid Glucuronide [cytosol] + H+ [cytosol] | several | - | - | -
beta-glucuronidase reaction product export Benzoate | benzoate [cytosol] → benzoate [extracellular space] | several | - | - | -
Glucuronate transport in via proton symport (in),S-carboxy ibuprofen glucuronide | S-carboxy ibuprofen glucuronide [extracellular space] + H+ [extracellular space] → S-carboxy ibuprofen glucuronide [cytosol] + H+ [cytosol] | several | - | - | -
beta-glucuronidase reaction product export,S-carboxy ibuprofen | S-carboxy ibuprofen [cytosol] → S-carboxy ibuprofen [extracellular space] | several | - | - | -
Calcium transport via proton antiport, irreversible | calcium(2+) [extracellular space] + H+ [cytosol] → calcium(2+) [cytosol] + H+ [extracellular space] | several | - | - | -
Glucuronate transport in via proton symport Carbamazepine Glucuronide | Carbamazepine Glucuronide [extracellular space] + H+ [extracellular space] → Carbamazepine Glucuronide [cytosol] + H+ [cytosol] | several | - | - | -
beta-glucuronidase reaction product export Carbamazepine | Carbamazepine [cytosol] → Carbamazepine [extracellular space] | several | - | - | -
Glucuronate transport in via proton symport CD6168 Glucuronide | CD6168 Glucuronide [extracellular space] + H+ [extracellular space] → CD6168 Glucuronide [cytosol] + H+ [cytosol] | several | - | - | -
beta-glucuronidase reaction product export CD6168 | CD6168 [cytosol] → CD6168 [extracellular space] | several | - | - | -
cellobiose transport via PEPPyr PTS | cellobiose [extracellular space] + Phosphoenolpyruvate [cytosol] → 6-Phospho-beta-D-glucosyl-(1,4)-D-glucose [cytosol] + Pyruvate [cytosol] | several | - | (SAG0067_RS120100 and SAG0067_RS120090) or SAG0067_RS120095 | -
L-cysteinylglycine transport via ABC system | ATP [cytosol] + L-cysteinylglycine [extracellular space] + H2O [cytosol] → ADP [cytosol] + L-cysteinylglycine [cytosol] + H+ [cytosol] + phosphate [cytosol] | several | - | SAG0067_RS121325 or (SAG0067_RS121315 or SAG0067_RS112960) or (SAG0067_RS112965 or SAG0067_RS121320) or (SAG0067_RS121305 or SAG0067_RS114130) | -
Glucuronate transport in via proton symport Chloramphenicol 3-Glucuronide | Chloramphenicol 3-Glucuronide [extracellular space] + H+ [extracellular space] → Chloramphenicol 3-Glucuronide [cytosol] + H+ [cytosol] | several | - | - | -
beta-glucuronidase reaction product export Chloramphenicol | Chloramphenicol [cytosol] → Chloramphenicol [extracellular space] | several | - | - | -
choline transport via ABC system | ATP [cytosol] + Choline [extracellular space] + H2O [cytosol] → ADP [cytosol] + Choline [cytosol] + H+ [cytosol] + phosphate [cytosol] | several | - | SAG0067_RS118505 and SAG0067_RS118500 and SAG0067_RS118510 and SAG0067_RS118495 | -
Choline ABC transport | ATP [cytosol] + Choline sulfate [extracellular space] + H2O [cytosol] → ADP [cytosol] + Choline sulfate [cytosol] + H+ [cytosol] + phosphate [cytosol] | several | - | SAG0067_RS118505 and SAG0067_RS118500 and SAG0067_RS118510 and SAG0067_RS118495 | -
Glucuronate transport in via proton symport Carboxycelecoxib Glucuronide | Carboxycelecoxib Glucuronide [extracellular space] + H+ [extracellular space] → Carboxycelecoxib Glucuronide [cytosol] + H+ [cytosol] | several | - | - | -
beta-glucuronidase reaction product export Carboxycelecoxib | Carboxycelecoxib [cytosol] → Carboxycelecoxib [extracellular space] | several | - | - | -
Glucuronate transport in via proton symport Celecoxib Glucuronide | Celecoxib Glucuronide [extracellular space] + H+ [extracellular space] → Celecoxib Glucuronide [cytosol] + H+ [cytosol] | several | - | - | -
beta-glucuronidase reaction product export Celecoxib | Celecoxib [cytosol] → Celecoxib [extracellular space] | several | - | - | -
beta-glucuronidase reaction product export Clopidogrel Carboxylic Acid | Clopidogrel Carboxylic Acid [cytosol] → Clopidogrel Carboxylic Acid [extracellular space] | several | - | - | -
Glucuronate transport in via proton symport Clopidogrel Acyl-Beta-D-Glucuronide | Clopidogrel Acyl-Beta-D-Glucuronide [extracellular space] + H+ [extracellular space] → Clopidogrel Acyl-Beta-D-Glucuronide [cytosol] + H+ [cytosol] | several | - | - | -
CO2 Transporter via Diffusion | CO2 [extracellular space] ⇌ CO2 [cytosol] | several | - | - | -
cobalt transport in/out via permease (no H+) | Co2+ [cytosol] ⇌ Co2+ [extracellular space] | several | - | SAG0067_RS116175 or SAG0067_RS112325 or SAG0067_RS117305 | -
L-carnitine transport via ABC system | ATP [cytosol] + L-Carnitine [extracellular space] + H2O [cytosol] → ADP [cytosol] + L-Carnitine [cytosol] + H+ [cytosol] + phosphate [cytosol] | several | - | SAG0067_RS118510 and SAG0067_RS118495 and SAG0067_RS118500 and SAG0067_RS118505 | -
beta-glucuronidase reaction product export cerivastatin-M1 | cerivastatin-M1 [cytosol] → cerivastatin-M1 [extracellular space] | several | - | - | -
beta-glucuronidase reaction product export cerivastatin-M23 | cerivastatin-M23 [cytosol] → cerivastatin-M23 [extracellular space] | several | - | - | -
Crotono-betaine ABC transport | ATP [cytosol] + crotonobetaine [extracellular space] + H2O [cytosol] → ADP [cytosol] + crotonobetaine [cytosol] + H+ [cytosol] + phosphate [cytosol] | several | - | SAG0067_RS111830 and SAG0067_RS111825 and SAG0067_RS111830 | -
Glucuronate transport in via proton symport cerivastatin-M1-glucuronide | cerivastatin-M1-glucuronide [extracellular space] + H+ [extracellular space] → cerivastatin-M1-glucuronide [cytosol] + H+ [cytosol] | several | - | - | -
Glucuronate transport in via proton symport cerivastatin-M23-glucuronide | cerivastatin-M23-glucuronide [extracellular space] + H+ [extracellular space] → cerivastatin-M23-glucuronide [cytosol] + H+ [cytosol] | several | - | - | -
L-cysteine transport via ABC system | ATP [cytosol] + L-cysteine [extracellular space] + H2O [cytosol] → ADP [cytosol] + L-cysteine [cytosol] + H+ [cytosol] + phosphate [cytosol] | several | 3.6.3.21 | 1154816.3.1787_19.peg or 1154816.3.291_20.peg or 1154816.3.292_19.peg | -

Subsystem: Transport, extracellular